One subsystem of 2775506928_genes (wtscott31/megasphaera-mjr8396c-gem), a genome-scale metabolic model of Megasphaera sp. MJR8396C: 19 reactions and 2 genes.

1. Succinyl-CoA:acetyl-CoA C-acyltransferase, EC 2.3.1.16, 2.3.1.9
   CoA + 3-Oxoadipyl-CoA -> Acetyl-CoA + Succinyl-CoA  (cytosol)
   Genes: 2776382512 or 2776382513
   KEGG R00829; MetaNetX MNXR94967

2. acetyl-CoA:propanoyl-CoA 2-C-acetyltransferase, EC 2.3.1.16, 2.3.1.9
   Acetyl-CoA + Propionyl-CoA <-> CoA + 2-Methylacetoacetyl-CoA  (cytosol)
   Genes: 2776382512 or 2776382513
   KEGG R00927; MetaNetX MNXR95195

3. butanoyl-CoA:acetyl-CoA C-butanoyltransferase, EC 2.3.1.16, 2.3.1.9
   Acetyl-CoA + Butyryl-CoA <-> CoA + 3-Oxohexanoyl-CoA  (cytosol)
   Genes: 2776382512 or 2776382513
   KEGG R01177; MetaNetX MNXR95196

4. Octanoyl-CoA:acetyl-CoA C-acyltransferase, EC 2.3.1.16, 2.3.1.9
   Acetyl-CoA + Octanoyl-CoA <-> CoA + 3-Oxodecanoyl-CoA  (cytosol)
   Genes: 2776382512 or 2776382513
   KEGG R03778; MetaNetX MNXR95198

5. myristoyl-CoA:acetylCoA C-myristoyltransferase, EC 2.3.1.16, 2.3.1.9
   Acetyl-CoA + Myristoyl-CoA <-> CoA + 3-Oxopalmitoyl-CoA  (cytosol)
   Genes: 2776382512 or 2776382513
   KEGG R03991; MetaNetX MNXR95203

6. Decanoyl-CoA:acetyl-CoA C-acyltransferase, EC 2.3.1.16, 2.3.1.9
   Acetyl-CoA + Decanoyl-CoA <-> CoA + 3-Oxododecanoyl-CoA  (cytosol)
   Genes: 2776382512 or 2776382513
   KEGG R04742; MetaNetX MNXR95200

7. Hexanoyl-CoA:acetyl-CoA C-acyltransferase, EC 2.3.1.16, 2.3.1.9
   Acetyl-CoA + Hexanoyl-CoA <-> CoA + 3-Oxooctanoyl-CoA  (cytosol)
   Genes: 2776382512 or 2776382513
   KEGG R04747; MetaNetX MNXR109092

8. rxn03796, EC 2.3.1.16, 2.3.1.9
   CoA + Benzoyl acetyl-CoA <-> H+ + Acetyl-CoA + Benzoyl-CoA  (cytosol)
   Genes: 2776382512 or 2776382513
   KEGG R05506; MetaNetX MNXR109642

9. Acyl-CoA:acetyl-CoA C-acyltransferase, EC 2.3.1.16, 2.3.1.9
   Acetyl-CoA + Acyl-CoA <-> CoA + 3-Oxoacyl-CoA  (cytosol)
   Genes: 2776382512 or 2776382513
   KEGG R00391; MetaNetX MNXR100928

10. Lauroyl-CoA:acetyl-CoA C-acyltransferase, EC 2.3.1.16, 2.3.1.9
   Acetyl-CoA + Lauroyl-CoA <-> CoA + 3-Oxotetradecanoyl-CoA  (cytosol)
   Genes: 2776382512 or 2776382513
   KEGG R03858; MetaNetX MNXR95201

11. rxn07681, EC 2.3.1.16, 2.3.1.9
   Acetyl-CoA + OPC6-CoA <-> CoA + 3-Oxo-OPC8-CoA  (cytosol)
   Genes: 2776382512 or 2776382513
   KEGG R07891; MetaNetX MNXR111474

12. rxn07685, EC 2.3.1.16, 2.3.1.9
   Acetyl-CoA + OPC4-CoA <-> CoA + 3-Oxo-OPC6-CoA  (cytosol)
   Genes: 2776382512 or 2776382513
   KEGG R07895; MetaNetX MNXR111478

13. rxn07689, EC 2.3.1.16, 2.3.1.9
   Acetyl-CoA + (+)-7-Isojasmonic acid CoA <-> CoA + 3-Oxo-OPC4-CoA  (cytosol)
   Genes: 2776382512 or 2776382513
   KEGG R07899; MetaNetX MNXR111482

14. rxn07727, EC 2.3.1.16, 2.3.1.9
   Acetyl-CoA + (4Z,7Z,10Z,13Z,16Z,19Z)-Docosahexaenoyl-CoA <-> CoA + (6Z,9Z,12Z,15Z,18Z,21Z)-3-Oxotetracosahexa-6,9,12,15,18,21-enoyl-CoA  (cytosol)
   Genes: 2776382512 or 2776382513
   KEGG R07937; MetaNetX MNXR111520

15. rxn07743, EC 2.3.1.16, 2.3.1.9
   Acetyl-CoA + (4Z,7Z,10Z,13Z,16Z)-Docosapentaenoyl-CoA <-> CoA + (6Z,9Z,12Z,15Z,18Z)-3-Oxotetracosapenta-6,9,12,15,18-enoyl-CoA  (cytosol)
   Genes: 2776382512 or 2776382513
   KEGG R07953; MetaNetX MNXR111536

16. 7-methyl-3-oxo-6-octenoyl-CoA:acetyl-CoA C-acyltransferase, EC 2.3.1.16, 2.3.1.9
   CoA + 7-Methyl-3-oxo-6-octenoyl-CoA <-> Acetyl-CoA + 5-Methylhex-4-enoyl-CoA  (cytosol)
   Genes: 2776382512 or 2776382513
   KEGG R08091; MetaNetX MNXR111670

17. 3-methylcrotonyl-CoA:acetyl-CoA C-acyltransferase, EC 2.3.1.16, 2.3.1.9
   CoA + 5-Methyl-3-oxo-4-hexenoyl-CoA <-> H+ + Acetyl-CoA + Dimethylacryloyl-CoA  (cytosol)
   Genes: 2776382512 or 2776382513
   KEGG R08095; MetaNetX MNXR111674

18. acetyl-CoA C-acyltransferase, putative / 3-ketoacyl-CoA thiolase, putative, EC 2.3.1.16, 2.3.1.9
   CoA + 3alpha,7alpha-Dihydroxy-5beta-24-oxocholestanoyl-CoA -> Propionyl-CoA + Chenodeoxyglycocholoyl-CoA  (cytosol)
   Genes: 2776382512 or 2776382513

19. 3-ketoacyl-CoA thiolase, EC 2.3.1.16, 2.3.1.9
   CoA + 3-Oxostearoyl-CoA -> H+ + Acetyl-CoA + Palmitoyl-CoA  (cytosol)
   Genes: 2776382512 or 2776382513

Subsystem: ethylbenzene degradation (anaerobic)